Cardiolipin Biosynthesis CL(15:0/i-15:0/24:0/25:0) (SMP0222977)

Organism: Homo sapiens
Category: Metabolite Pathway / Metabolic

Reactions among these elements
1. Dihydroxyacetone phosphate + NADH => Glycerol 3-phosphate + NAD; enzyme: Glycerol-3-phosphate dehydrogenase [NAD(+)], cytoplasmic (GPD1)
2. CDP-DG(15:0/15:0) + Glycerol 3-phosphate => PGP(15:0/15:0) + Cytidine monophosphate; enzyme: CDP-diacylglycerol--glycerol-3-phosphate 3-phosphatidyltransferase, mitochondrial

Proteins
Glycerol-3-phosphate dehydrogenase [NAD(+)], cytoplasmic (GPD1, P21695); 1-Acyl-sn-glycerol-3-phosphate acyltransferase epsilon (AGPAT5, Q9NUQ2); Phosphatidate cytidylyltransferase 2 (CDS2, O95674); CDP-diacylglycerol--glycerol-3-phosphate 3-phosphatidyltransferase, mitochondrial (PGS1, Q32NB8); Phosphatidylglycerophosphatase and protein-tyrosine phosphatase 1 (PTPMT1, Q8WUK0); Cardiolipin synthase (CRLS1, Q9UJA2); Glycerol-3-phosphate acyltransferase

Genes in the diagram
GPAM

Metabolites
CDP-DG(15:0/15:0); Coenzyme A; Cytidine monophosphate; Cytidine triphosphate; Dihydroxyacetone phosphate; Glycerol 3-phosphate; Hydrogen Ion; LysoPA(15:0/0:0); NAD; NADH; Oleoyl-CoA; PA(15:0/15:0); PG(16:0/16:0); PGP(15:0/15:0); Phosphate; Pyrophosphate; Tetradecanoyl-CoA ; Water

Summary
Cardiolipin (CL) is an important component of the inner mitochondrial membrane where it constitutes about 20% of the total lipid composition. It is essential for the optimal function of numerous enzymes that are involved in mitochondrial energy metabolism (Wikipedia). Cardiolipin biosynthesis occurs mainly in the mitochondria, but there also exists an alternative synthesis route for CDP-diacylglycerol that takes place in the endoplasmic reticulum. This second route may supplement this pathway. All membrane-localized enzymes are coloured dark green in the image. First, dihydroxyacetone phosphate (or glycerone phosphate) from glycolysis is used by the cytosolic enzyme glycerol-3-phosphate dehydrogenase [NAD(+)] to synthesize sn-glycerol 3-phosphate. Second, the mitochondrial outer membrane enzyme glycerol-3-phosphate acyltransferase esterifies an acyl-group to the sn-1 position of sn-glycerol 3-phosphate to form 1-acyl-sn-glycerol 3-phosphate (lysophosphatidic acid or LPA). Third, the enzyme 1-acyl-sn-glycerol-3-phosphate acyltransferase converts LPA into phosphatidic acid (PA or 1,2-diacyl-sn-glycerol 3-phosphate) by esterifying an acyl-group to the sn-2 position of the glycerol backbone. PA is then transferred to the inner mitochondrial membrane to continue cardiolipin synthesis. Fourth, magnesium-dependent phosphatidate cytidylyltransferase catalyzes the conversion of PA into CDP-diacylglycerol. Fifth, CDP-diacylglycerol--glycerol-3-phosphate 3-phosphatidyltransferase synthesizes phosphatidylglycerophosphate (PGP). Sixth, phosphatidylglycerophosphatase and protein-tyrosine phosphatase dephosphorylates PGP to form phosphatidylglycerol (PG). Last, cardiolipin synthase catalyzes the synthesis of cardiolipin by transferring a phosphatidyl group from a second CDP-diacylglycerol to PG. It requires a divalent metal cation cofactor.

References
PMID 16678169, PMID 21173190, PMID 22409430, PMID 18238778, PMID 16460752, PMID 24549054, PMID 7772607, PMID 14702039, PMID 17974005